DNA replication - Streptococcus suis SC84 (serotype 2)
KEGG pathway sss03030
Organism: Streptococcus suis SC84 (serotype 2) (Prokaryotes > Bacteria > Bacilli > Streptococcus)
Genes are placed on KEGG's reference pathway by orthology. The organism may not use every step.
Class: Genetic Information Processing > Replication and repair

Genes:
* dnaE (SSUSC84_0477): DNA polymerase III alpha subunit [K02337; EC 2.7.7.7]
* polC (SSUSC84_1768): DNA polymerase III PolC-type [K03763; EC 2.7.7.7]
* dnaH (SSUSC84_1470): DNA polymerase III subunit gamma/tau [K02343; EC 2.7.7.7]
* holB (SSUSC84_0591): putative DNA polymerase III, delta' subunit [K02341; EC 2.7.7.7]
* SSUSC84_1387: putative DNA polymerase III delta subunit [K02340; EC 2.7.7.7]
* dnaN (SSUSC84_0002): DNA polymerase III, beta chain [K02338; EC 2.7.7.7]
* dnaC (SSUSC84_1956): replicative DNA helicase [K02314; EC 5.6.2.3]
* dnaG (SSUSC84_1285): DNA primase [K02316; EC 2.7.7.101]
* ssb (SSUSC84_1654): single strand binding protein (SSB) [K03111]
* SSUSC84_0138: putative single stranded DNA-binding protein [K03111]
* rnh (SSUSC84_0902): ribonuclease HII [K03470; EC 3.1.26.4]
* SSUSC84_0202: ribonuclease HIII [K03471; EC 3.1.26.4]
* polA (SSUSC84_1241): DNA polymerase I [K02335; EC 2.7.7.7]
* lig (SSUSC84_1060): DNA ligase [K01972; EC 6.5.1.2]
